Pathway: Selenocompound metabolism - Rhizobium leguminosarum bv. trifolii WSM1325
KEGG pathway rlg00450
Organism: Rhizobium leguminosarum bv. trifolii WSM1325 (Prokaryotes > Bacteria > Alphaproteobacteria > Rhizobium)
Genes are placed on KEGG's reference pathway by orthology. The organism may not use every step.
Class: Metabolism > Metabolism of other amino acids

Reactions
- L-Selenocysteine => L-Alanine + Hydrogen selenide. L-Selenocysteine + Reduced acceptor <=> Hydrogen selenide + L-Alanine + Acceptor (R03599, EC 4.4.1.16). Catalysed by cysteine desulfurase / selenocysteine lyase: Rleg_2103.
- L-Seryl-tRNA(Sec) + Selenophosphoric acid => L-Selenocysteinyl-tRNA(Sec). L-Seryl-tRNA(Sec) + Selenophosphoric acid <=> L-Selenocysteinyl-tRNA(Sec) + Orthophosphate (R08219, EC 2.9.1.1). Catalysed by L-seryl-tRNA(Ser) seleniumtransferase: Rleg_6666.
- Selenate => Adenylyl selenate. ATP + Selenate <=> Diphosphate + Adenylyl selenate (R04929, EC 2.7.7.4). Catalysed by sulfate adenylyltransferase subunit 1: Rleg_0880; sulfate adenylyltransferase subunit 2: Rleg_0881.
- L-Selenocystathionine => Selenohomocysteine. L-Selenocystathionine + H2O <=> Selenohomocysteine + Ammonia + Pyruvate (R04941, EC 4.4.1.13). Catalysed by cysteine-S-conjugate beta-lyase: Rleg_1761.
- Selenohomocysteine => L-Selenomethionine. Selenohomocysteine + 5-Methyltetrahydropteroyltri-L-glutamate <=> L-Selenomethionine + Tetrahydropteroyltri-L-glutamate (R09365, EC 2.1.1.13). Catalysed by 5-methyltetrahydrofolate--homocysteine methyltransferase: Rleg_2911.
- L-Selenomethionine => Methaneselenol. L-Selenomethionine + H2O <=> Methaneselenol + Ammonia + 2-Oxobutanoate (R04770, EC 4.4.1.11). Catalysed by methionine-gamma-lyase: Rleg_4740.
- L-Selenomethionine => Selenomethionyl-tRNA(Met). ATP + L-Selenomethionine + tRNA(Met) <=> AMP + Diphosphate + Selenomethionyl-tRNA(Met) (R04773, EC 6.1.1.10). Catalysed by methionyl-tRNA synthetase: Rleg_0618, Rleg_1990.
- Selenite => Hydrogen selenide. Hydrogen selenide + 3 NADP+ + 3 H2O <=> Selenite + 3 NADPH + 5 H+ (R03596, EC 1.8.1.9). Catalysed by thioredoxin reductase (NADPH): Rleg_2982, Rleg_5841.
- Methylselenic acid => Methaneselenol. 2 NADPH + 2 H+ + Methylselenic acid <=> 2 NADP+ + 2 H2O + Methaneselenol (R09372, EC 1.8.1.9). Catalysed by thioredoxin reductase (NADPH): Rleg_2982, Rleg_5841.
